One subsystem of blankName (saracardoso/Metabolic_Models), a genome-scale metabolic model of Homo sapiens: 8 reactions and 205 genes.

1. MAR07624, EC 3.2.2.19
   [protein]-omega-N-(ADP-D-ribosyl)-L-arginine + H2O => [protein]-L-arginine + ADP-ribose  (cytosol)
   Genes: ADPRH Closed in the default model.

2. MAR07622, EC 3.5.3.15
   [protein]-L-arginine + H2O => [protein]-L-citrulline + NH4+  (cytosol)
   Genes: PADI2 or PADI3 or PADI1 or PADI4 or PADI6 Closed in the default model.

3. MAR09735
   [protein]-L-citrulline + H2O => [protein] + citrulline  (cytosol) Closed in the default model.

4. MAR07282
   [protein] + asparagine => [protein]-L-asparagine + H2O  (cytosol) Closed in the default model.

5. MAR07621
   [protein] + arginine => [protein]-L-arginine + H2O  (cytosol) Closed in the default model.

6. MAR07626, EC 3.2.2.19
   H2O + N(omega)-(ADP-D-ribosyl)-L-arginine => ADP-ribose + arginine  (cytosol)
   Genes: ADPRH Closed in the default model.

7. MAR07617, EC 2.7.10.1, 2.7.10.2, 2.7.12.1, 2.7.12.2
   [protein]-L-tyrosine + ATP => [protein]-tyrosine-phosphate + ADP + H+  (cytosol)
   Genes: (ERBB2 and EGFR) or (MAP2K2 and MAP2K1) or (PTK2B and EPHA1 and LCK) or (FLT4 and KDR) or FGR or MATK or DYRK4 or BTK or FYN or CLK1 or INSRR or MUSK or MAP2K3 or EPHA3 or ROS1 or STYK1 or TNK2 or LTK or ERBB3 or MAP2K4 or TIE1 or FGFR2 or FGFR3 or TESK2 or EPHA8 or TXK or MAP2K7 or FGFR1 or EPHA6 or TYRO3 or JAK2 or ABL1 or PTK6 or HCK or BMX or FLT1 or CSK or DYRK1B or TYK2 or JAK3 or MET or EPHB6 or TESK1 or MAP2K6 or FRK or PTK7 or TTK or CLK4 or ITK or PDGFRB or ZAP70 or EPHA4 or TEK or FLT3 or SRMS or DYRK2 or EPHB2 or PDGFRA or EPHA7 or TEC or BLK or MAP2K5 or IGF1R or NTRK3 or LMTK3 or EPHA2 or ABL2 or DYRK3 or EPHA5 or NTRK2 or FER or MERTK or EPHB1 or KIT or DYRK1A or FGFR4 or JAK1 or DDR2 or RYK or MST1R or LMTK2 or SYK or RET or AXL or SPRYD3 or PBK or ROR2 or PTK2 or ALK or INSR or PEAK1 or TNK1 or YES1 or CLK2 or ERBB4 or CLK3 or FES or CSF1R or EPHB3 or EPHA10 or ROR1 or EPHB4 or SRC or NTRK1 or DDR1 or INSL3 or LYN or PRAG1 Closed in the default model.

8. MAR07618, EC 3.1.3.48
   [protein]-tyrosine-phosphate + H2O => [protein]-L-tyrosine + Pi  (cytosol)
   Genes: PTPRN or PTPRU or EYA2 or PTPN3 or PTPN21 or PTPN18 or PTPN23 or CDC14A or DUSP13B or PTPRH or PTPRC or CDC14B or DUSP12 or SSH1 or PTPN4 or MTMR3 or CDKN3 or CDC25B or EYA1 or PTPRS or PTPRZ1 or DUSP3 or PTPMT1 or PTPN5 or DUSP16 or PTPN6 or PTP4A1 or EYA4 or EPM2A or DUSP22 or DNAJC6 or DUSP1 or DUSP4 or PTPRB or PTPN12 or STYXL1 or DUSP9 or PTPRE or PTPRA or DUSP26 or PTPN22 or DUSP5 or DUSP6 or SSH2 or PTPRF or DUSP10 or ACP1 or PTPN7 or DUSP11 or PTPRG or PTPRJ or DUSP15 or PTPRO or PTPN14 or PTPRK or PTPRR or PTPRD or PTPRN2 or DUSP2 or PTPDC1 or EYA3 or CDC25C or DUSP23 or DUSP19 or PTPN13 or CDC25A or DUSP7 or DUSP18 or PTPN9 or FRMPD2 or SSH3 or PTPRM or PTPN2 or PTPN11 or PTP4A2 or PTP4A3 or DUSP8 or DUSP28 or DUSP29 or DUSP21 or PTPRT or PTPN1 or STYXL2 or CHMP4A or TPTE or DUSP14 Closed in the default model.

Subsystem: Protein modification